# Microbial metabolism in diverse environments - Burkholderia plantarii ATCC 43733 (part 1 of 3)
KEGG pathway bpla01120
Organism: Burkholderia plantarii ATCC 43733 (Prokaryotes > Bacteria > Betaproteobacteria > Burkholderia)
Projected from a reference pathway through KEGG orthologs, so not all of it need apply to this organism.
Class: Pathway map

Pentose phosphate pathway (Pentose phosphate cycle) (module M00004, complete in this genome):
1. beta-D-Glucose 6-phosphate <=> D-Glucono-1,5-lactone 6-phosphate. beta-D-Glucose 6-phosphate + NADP+ <=> D-Glucono-1,5-lactone 6-phosphate + NADPH + H+ (R02736, EC 1.1.1.363, 1.1.1.49). Catalysed by glucose-6-phosphate 1-dehydrogenase: bpln_1g08000, bpln_1g23270, bpln_2g14260. Alternatively: beta-D-Glucose 6-phosphate + NAD+ <=> D-Glucono-1,5-lactone 6-phosphate + NADH + H+ (R10907, EC 1.1.1.363). Catalysed by glucose-6-phosphate 1-dehydrogenase: bpln_1g08000, bpln_1g23270, bpln_2g14260.
2. D-Glucono-1,5-lactone 6-phosphate <=> 6-Phospho-D-gluconate. D-Glucono-1,5-lactone 6-phosphate + H2O <=> 6-Phospho-D-gluconate (R02035, EC 3.1.1.31). Catalysed by 6-phosphogluconolactonase: bpln_1g07990; 6-phosphogluconolactonase: bpln_1g27750, bpln_2g08250, bpln_2g11150, bpln_2g24760.
3. 6-Phospho-D-gluconate <=> D-Ribulose 5-phosphate. 6-Phospho-D-gluconate + NADP+ <=> D-Ribulose 5-phosphate + CO2 + NADPH + H+ (R01528, EC 1.1.1.44). Catalysed by 6-phosphogluconate dehydrogenase: bpln_2g19230. Alternatively: 6-Phospho-D-gluconate + NAD+ <=> D-Ribulose 5-phosphate + CO2 + NADH + H+ (R10221, EC 1.1.1.343). Catalysed by 6-phosphogluconate dehydrogenase: bpln_2g19230.
4. D-Ribulose 5-phosphate <=> D-Xylulose 5-phosphate (R01529, EC 5.1.3.1). Catalysed by ribulose-phosphate 3-epimerase: bpln_1g04150.
5. From the product of step 3: D-Ribulose 5-phosphate <=> D-Ribose 5-phosphate. D-Ribose 5-phosphate <=> D-Ribulose 5-phosphate (R01056, EC 5.3.1.6). Catalysed by ribose 5-phosphate isomerase A: bpln_1g16260.
6. D-Ribose 5-phosphate + D-Xylulose 5-phosphate <=> Sedoheptulose 7-phosphate + D-Glyceraldehyde 3-phosphate. Sedoheptulose 7-phosphate + D-Glyceraldehyde 3-phosphate <=> D-Ribose 5-phosphate + D-Xylulose 5-phosphate (R01641, EC 2.2.1.1). Catalysed by transketolase: bpln_1g05060, bpln_2g16610.
7. Sedoheptulose 7-phosphate + D-Glyceraldehyde 3-phosphate <=> D-Erythrose 4-phosphate + D-Fructose 6-phosphate (R08575, EC 2.2.1.2). Catalysed by transaldolase: bpln_1g27870.
8. D-Erythrose 4-phosphate + D-Xylulose 5-phosphate <=> D-Fructose 6-phosphate + D-Glyceraldehyde 3-phosphate. D-Fructose 6-phosphate + D-Glyceraldehyde 3-phosphate <=> D-Erythrose 4-phosphate + D-Xylulose 5-phosphate (R01067, EC 2.2.1.1). Catalysed by transketolase: bpln_1g05060, bpln_2g16610.
9. D-Fructose 6-phosphate <=> alpha-D-Glucose 6-phosphate. alpha-D-Glucose 6-phosphate <=> D-Fructose 6-phosphate (R13199, EC 5.3.1.9). Catalysed by glucose-6-phosphate isomerase: bpln_1g22490.
10. alpha-D-Glucose 6-phosphate <=> beta-D-Glucose 6-phosphate (R02739, EC 5.3.1.9). Catalysed by glucose-6-phosphate isomerase: bpln_1g22490.

Methylcitrate cycle (module M00982, complete in this genome):
1. Oxaloacetate + Propanoyl-CoA <=> 2-Methylcitrate. 2-Methylcitrate + CoA <=> Propanoyl-CoA + Oxaloacetate + H2O (R00931, EC 2.3.3.5). Catalysed by 2-methylcitrate synthase: bpln_2g28580.
2. 2-Methylcitrate <=> 2-Methyl-trans-aconitate. 2-Methylcitrate <=> 2-Methyl-trans-aconitate + H2O (R11263, EC 4.2.1.117). Catalysed by 2-methylcitrate dehydratase (2-methyl-trans-aconitate forming): bpln_2g28570.
3. 2-Methyl-trans-aconitate <=> (Z)-But-2-ene-1,2,3-tricarboxylate (R11264, EC 5.3.3.-). Catalysed by 2-methylaconitate isomerase: bpln_2g28560.
* Alternative to steps 2-3: 2-Methylcitrate <=> (Z)-But-2-ene-1,2,3-tricarboxylate. 2-Methylcitrate <=> (Z)-But-2-ene-1,2,3-tricarboxylate + H2O (R04424, EC 4.2.1.79). Catalysed by 2-methylcitrate dehydratase: bpln_2g19020, bpln_2g20670.
4. (Z)-But-2-ene-1,2,3-tricarboxylate <=> (2S,3R)-3-Hydroxybutane-1,2,3-tricarboxylate. (2S,3R)-3-Hydroxybutane-1,2,3-tricarboxylate <=> (Z)-But-2-ene-1,2,3-tricarboxylate + H2O (R04425, EC 4.2.1.99). Catalysed by aconitate hydratase 2 / 2-methylisocitrate dehydratase: bpln_2g10230; aconitate hydratase A / 2-methylisocitrate dehydratase: bpln_2g19030, bpln_2g24750.
5. (2S,3R)-3-Hydroxybutane-1,2,3-tricarboxylate <=> Succinate. (2S,3R)-3-Hydroxybutane-1,2,3-tricarboxylate <=> Pyruvate + Succinate (R00409, EC 4.1.3.30). Catalysed by isocitrate/methylisocitrate lyase: bpln_1g24520; methylisocitrate lyase: bpln_2g28590.
6. Succinate <=> Fumarate. Quinone + Succinate <=> Hydroquinone + Fumarate (R02164, EC 1.3.5.1). Catalysed by succinate dehydrogenase flavoprotein subunit: bpln_2g18950; succinate dehydrogenase iron-sulfur subunit: bpln_2g18940; succinate dehydrogenase cytochrome b subunit: bpln_2g18970; succinate dehydrogenase membrane anchor subunit: bpln_2g18960.
7. Fumarate <=> (S)-Malate. (S)-Malate <=> Fumarate + H2O (R01082, EC 4.2.1.2). Catalysed by fumarate hydratase, class I: bpln_1g26480; fumarate hydratase subunit alpha: bpln_2g12100; fumarate hydratase subunit beta: bpln_2g12110; fumarate hydratase, class II: bpln_1g09150.
8. (S)-Malate <=> Oxaloacetate. (S)-Malate + NAD+ <=> Oxaloacetate + NADH + H+ (R00342, EC 1.1.1.37). Catalysed by malate dehydrogenase: bpln_2g18990.

Nicotinate degradation, nicotinate => fumarate (module M00622, complete in this genome):
1. Nicotinate <=> 6-Hydroxynicotinate. Nicotinate + H2O + 2 Ferricytochrome <=> 6-Hydroxynicotinate + 2 Ferrocytochrome + 2 H+ (R09473, EC 1.17.2.1). Catalysed by nicotinate dehydrogenase subunit A: bpln_1g11160, bpln_1g19790; nicotinate dehydrogenase subunit B: bpln_1g11100, bpln_1g11170, bpln_1g19800.
2. 6-Hydroxynicotinate <=> 2,5-Dihydroxypyridine. 6-Hydroxynicotinate + NADH + Oxygen + H+ <=> 2,5-Dihydroxypyridine + NAD+ + CO2 + H2O (R08764, EC 1.14.13.114). Catalysed by 6-hydroxynicotinate 3-monooxygenase: bpln_1g11150.
3. 2,5-Dihydroxypyridine <=> N-Formylmaleamic acid. 2,5-Dihydroxypyridine + Oxygen <=> N-Formylmaleamic acid (R09125, EC 1.13.11.9). Catalysed by 2,5-dihydroxypyridine 5,6-dioxygenase: bpln_1g11120.
4. N-Formylmaleamic acid <=> Maleamate. N-Formylmaleamic acid + H2O <=> Maleamate + Formate (R09126, EC 3.5.1.106). Catalysed by N-formylmaleamate deformylase: bpln_1g11130.
5. Maleamate <=> Maleic acid. Maleic acid + Ammonia <=> Maleamate + H2O (R03540, EC 3.5.1.107). Catalysed by maleamate amidohydrolase: bpln_1g11110.
6. Maleic acid <=> Fumarate (R01087, EC 5.2.1.1). Catalysed by maleate isomerase: bpln_1g11140, bpln_1g24840, bpln_1g32240.

Entner-Doudoroff pathway, glucose-6P => glyceraldehyde-3P + pyruvate (module M00008, complete in this genome):
1. beta-D-Glucose 6-phosphate <=> D-Glucono-1,5-lactone 6-phosphate. Reaction R02736 (bpln_1g08000, bpln_1g23270, bpln_2g14260), as in step 1 of module M00004.
2. D-Glucono-1,5-lactone 6-phosphate <=> 6-Phospho-D-gluconate. Reaction R02035 (bpln_1g07990, bpln_1g27750, bpln_2g08250, bpln_2g11150, bpln_2g24760), as in step 2 of module M00004.
3. 6-Phospho-D-gluconate <=> 2-Dehydro-3-deoxy-6-phospho-D-gluconate. 6-Phospho-D-gluconate <=> 2-Dehydro-3-deoxy-6-phospho-D-gluconate + H2O (R02036, EC 4.2.1.12). Catalysed by phosphogluconate dehydratase: bpln_1g05250.
4. 2-Dehydro-3-deoxy-6-phospho-D-gluconate <=> D-Glyceraldehyde 3-phosphate + Pyruvate (R05605, EC 4.1.2.14). Catalysed by 2-dehydro-3-deoxyphosphogluconate aldolase / (4S)-4-hydroxy-2-oxoglutarate aldolase: bpln_1g05260.

Assimilatory sulfate reduction, sulfate => H2S (module M00176, complete in this genome):
1. Sulfate <=> Adenylyl sulfate. ATP + Sulfate <=> Diphosphate + Adenylyl sulfate (R00529, EC 2.7.7.4). Catalysed by sulfate adenylyltransferase subunit 1: bpln_1g28920; sulfate adenylyltransferase subunit 2: bpln_1g28930.
2. Adenylyl sulfate <=> 3'-Phosphoadenylyl sulfate. ATP + Adenylyl sulfate <=> ADP + 3'-Phosphoadenylyl sulfate (R00509, EC 2.7.1.25). Catalysed by adenylylsulfate kinase: bpln_1g25780.
3. 3'-Phosphoadenylyl sulfate <=> Sulfite. Thioredoxin + 3'-Phosphoadenylyl sulfate <=> Thioredoxin disulfide + Sulfite + Adenosine 3',5'-bisphosphate (R02021, EC 1.8.4.8). Catalysed by phosphoadenosine phosphosulfate reductase: bpln_1g28940.
4. Sulfite <=> Hydrogen sulfide. Hydrogen sulfide + 3 NADP+ + 3 H2O <=> Sulfite + 3 NADPH + 3 H+ (R00858, EC 1.8.1.2). Catalysed by sulfite reductase (NADPH) flavoprotein alpha-component: bpln_2g17460; sulfite reductase (NADPH) hemoprotein beta-component: bpln_1g28960, bpln_2g03960.

Catechol ortho-cleavage, catechol => 3-oxoadipate (module M00568, complete in this genome):
1. Catechol <=> cis,cis-Muconate. Catechol + Oxygen <=> cis,cis-Muconate (R00817, EC 1.13.11.1). Catalysed by catechol 1,2-dioxygenase: bpln_2g21160.
2. cis,cis-Muconate <=> (S)-5-Oxo-2,5-dihydrofuran-2-acetate (R06989, EC 5.5.1.1). Catalysed by muconate cycloisomerase: bpln_2g21180.
3. (S)-5-Oxo-2,5-dihydrofuran-2-acetate <=> 2-Oxo-2,3-dihydrofuran-5-acetate (R06990, EC 5.3.3.4). Catalysed by muconolactone D-isomerase: bpln_2g21170.
4. 2-Oxo-2,3-dihydrofuran-5-acetate <=> 3-Oxoadipate. 2-Oxo-2,3-dihydrofuran-5-acetate + H2O <=> 3-Oxoadipate (R02991, EC 3.1.1.24). Catalysed by 3-oxoadipate enol-lactonase: bpln_2g00830.

Dissimilatory nitrate reduction, nitrate => ammonia (module M00530, complete in this genome):
1. Nitrate <=> Nitrite. Nitrite + Acceptor + H2O <=> Nitrate + Reduced acceptor (R00798, EC 1.7.99.-). Catalysed by nitrate reductase / nitrite oxidoreductase, alpha subunit: bpln_2g23590; nitrate reductase / nitrite oxidoreductase, beta subunit: bpln_2g23600; nitrate reductase gamma subunit: bpln_2g23620. Alternatively: Nitrate + Hydroquinone <=> Nitrite + Quinone + H2O (R09497, EC 1.7.5.1). Catalysed by nitrate reductase / nitrite oxidoreductase, alpha subunit: bpln_2g23590; nitrate reductase / nitrite oxidoreductase, beta subunit: bpln_2g23600; nitrate reductase gamma subunit: bpln_2g23620.
2. Nitrite <=> Ammonia. Ammonia + 3 NAD+ + 2 H2O <=> Nitrite + 3 NADH + 3 H+ (R00787, EC 1.7.1.15). Catalysed by nitrite reductase (NADH) large subunit: bpln_2g17480; nitrite reductase (NADH) small subunit: bpln_2g17470.

Reductive pentose phosphate cycle (Calvin cycle) (module M00165, partly present):
1. CO2 + D-Ribulose 1,5-bisphosphate <=> 3-Phospho-D-glycerate. Reaction R00024. No gene is listed for this step.
2. 3-Phospho-D-glycerate <=> 3-Phospho-D-glyceroyl phosphate. ATP + 3-Phospho-D-glycerate <=> ADP + 3-Phospho-D-glyceroyl phosphate (R01512, EC 2.7.2.3). Catalysed by phosphoglycerate kinase: bpln_1g30240.
3. 3-Phospho-D-glyceroyl phosphate <=> D-Glyceraldehyde 3-phosphate. D-Glyceraldehyde 3-phosphate + Orthophosphate + NAD+ <=> 3-Phospho-D-glyceroyl phosphate + NADH + H+ (R01061, EC 1.2.1.12). Catalysed by glyceraldehyde 3-phosphate dehydrogenase (phosphorylating): bpln_1g05070.
4. D-Glyceraldehyde 3-phosphate <=> Glycerone phosphate (R01015, EC 5.3.1.1). Catalysed by triosephosphate isomerase (TIM): bpln_1g27060.
5. D-Glyceraldehyde 3-phosphate + Glycerone phosphate <=> D-Fructose 1,6-bisphosphate. D-Fructose 1,6-bisphosphate <=> Glycerone phosphate + D-Glyceraldehyde 3-phosphate (R01068, EC 4.1.2.13). Catalysed by fructose-bisphosphate aldolase, class II: bpln_1g30220.
6. D-Fructose 1,6-bisphosphate <=> D-Fructose 6-phosphate. D-Fructose 1,6-bisphosphate + H2O <=> D-Fructose 6-phosphate + Orthophosphate (R00762, EC 3.1.3.11). Catalysed by fructose-1,6-bisphosphatase I: bpln_1g08360.
7. D-Fructose 6-phosphate + D-Glyceraldehyde 3-phosphate <=> D-Erythrose 4-phosphate + D-Xylulose 5-phosphate. Reaction R01067 (bpln_1g05060, bpln_2g16610), as in step 8 of module M00004.
8. D-Erythrose 4-phosphate + Glycerone phosphate <=> Sedoheptulose 1,7-bisphosphate. Sedoheptulose 1,7-bisphosphate <=> Glycerone phosphate + D-Erythrose 4-phosphate (R01829, EC 4.1.2.13). Catalysed by fructose-bisphosphate aldolase, class II: bpln_1g30220.
9. From the product of step 7: D-Erythrose 4-phosphate + D-Fructose 6-phosphate <=> Sedoheptulose 7-phosphate + D-Glyceraldehyde 3-phosphate. Reaction R08575 (bpln_1g27870), as in step 7 of module M00004.
10. From the product of step 8: Sedoheptulose 1,7-bisphosphate <=> Sedoheptulose 7-phosphate. Reaction R01845. No gene is listed for this step.
11. Sedoheptulose 7-phosphate + D-Glyceraldehyde 3-phosphate <=> D-Ribose 5-phosphate + D-Xylulose 5-phosphate. Reaction R01641 (bpln_1g05060, bpln_2g16610), as in step 6 of module M00004.
12. D-Ribose 5-phosphate <=> D-Ribulose 5-phosphate. Reaction R01056 (bpln_1g16260), as in step 5 of module M00004.
13. From the product of step 11: D-Xylulose 5-phosphate <=> D-Ribulose 5-phosphate. Reaction R01529 (bpln_1g04150), as in step 4 of module M00004.
14. D-Ribulose 5-phosphate <=> D-Ribulose 1,5-bisphosphate. Reaction R01523. No gene is listed for this step.

Dicarboxylate-hydroxybutyrate cycle (module M00374, partly present):
1. Acetyl-CoA <=> Pyruvate. Reaction R01196. No gene is listed for this step.
2. Pyruvate <=> Phosphoenolpyruvate. ATP + Pyruvate + H2O <=> AMP + Phosphoenolpyruvate + Orthophosphate (R00199, EC 2.7.9.2). Catalysed by pyruvate, water dikinase: bpln_1g24070.
3. Phosphoenolpyruvate <=> Oxaloacetate. Orthophosphate + Oxaloacetate <=> H2O + Phosphoenolpyruvate + CO2 (R00345, EC 4.1.1.31). Catalysed by phosphoenolpyruvate carboxylase: bpln_1g28480.
4. Oxaloacetate <=> (S)-Malate. Reaction R00342 (bpln_2g18990), as in step 8 of module M00982.
5. (S)-Malate <=> Fumarate. Reaction R01082 (bpln_1g26480, bpln_2g12100, bpln_2g12110, bpln_1g09150), as in step 7 of module M00982.
6. Fumarate <=> Succinate. Reaction R02164 (bpln_2g18950, bpln_2g18940, bpln_2g18970, bpln_2g18960), as in step 6 of module M00982.
7. Succinate <=> Succinyl-CoA. ATP + Succinate + CoA <=> ADP + Orthophosphate + Succinyl-CoA (R00405, EC 6.2.1.5). Catalysed by succinyl-CoA synthetase alpha subunit: bpln_1g30430; succinyl-CoA synthetase beta subunit: bpln_1g30440.
8. Succinyl-CoA <=> Succinate semialdehyde. Reaction R09280. No gene is listed for this step.
9. Succinate semialdehyde <=> 4-Hydroxybutanoic acid. Reaction R09281. No gene is listed for this step.
10. 4-Hydroxybutanoic acid <=> 4-Hydroxybutyryl-CoA. Reaction R09279. No gene is listed for this step.
11. 4-Hydroxybutyryl-CoA <=> Crotonoyl-CoA. Reaction R10782. No gene is listed for this step.
12. Crotonoyl-CoA <=> (S)-3-Hydroxybutanoyl-CoA. (S)-3-Hydroxybutanoyl-CoA <=> Crotonoyl-CoA + H2O (R03026, EC 4.2.1.17). Catalysed by enoyl-CoA hydratase: bpln_1g04220.
13. (S)-3-Hydroxybutanoyl-CoA <=> Acetoacetyl-CoA. (S)-3-Hydroxybutanoyl-CoA + NAD+ <=> Acetoacetyl-CoA + NADH + H+ (R01975, EC 1.1.1.35). Catalysed by 3-hydroxyacyl-CoA dehydrogenase: bpln_1g22360, bpln_1g31350, bpln_1g32740.
14. Acetoacetyl-CoA <=> Acetyl-CoA. 2 Acetyl-CoA <=> CoA + Acetoacetyl-CoA (R00238, EC 2.3.1.16, 2.3.1.9). Catalysed by acetyl-CoA C-acetyltransferase: bpln_1g20210, bpln_1g21310, bpln_1g22340, bpln_1g33180, bpln_2g15920; acetyl-CoA acyltransferase: bpln_1g22340, bpln_1g31340.

Reductive citrate cycle (Arnon-Buchanan cycle) (module M00173, partly present):
1. Acetyl-CoA <=> Pyruvate. Reaction R01196 or R10866. No gene is listed for this step.
2. Pyruvate <=> Phosphoenolpyruvate. Reaction R00199 (bpln_1g24070), as in step 2 of module M00374.
3. Phosphoenolpyruvate <=> Oxaloacetate. Reaction R00345 (bpln_1g28480), as in step 3 of module M00374.
4. Oxaloacetate <=> (S)-Malate. Reaction R00342 (bpln_2g18990), as in step 8 of module M00982.
5. (S)-Malate <=> Fumarate. Reaction R01082 (bpln_1g26480, bpln_2g12100, bpln_2g12110, bpln_1g09150), as in step 7 of module M00982.
6. Fumarate <=> Succinate. Reaction R02164 (bpln_2g18950, bpln_2g18940, bpln_2g18970, bpln_2g18960), as in step 6 of module M00982.
7. Succinate <=> Succinyl-CoA. Reaction R00405 (bpln_1g30430, bpln_1g30440), as in step 7 of module M00374.
8. Succinyl-CoA <=> 2-Oxoglutarate. Reaction R01197. No gene is listed for this step.
9. 2-Oxoglutarate <=> Isocitrate. Isocitrate + NADP+ <=> 2-Oxoglutarate + CO2 + NADPH + H+ (R00267, EC 1.1.1.42). Catalysed by isocitrate dehydrogenase: bpln_1g29350, bpln_1g29360.
10. Isocitrate <=> cis-Aconitate. Isocitrate <=> cis-Aconitate + H2O (R01900, EC 4.2.1.3). Catalysed by aconitate hydratase: bpln_2g19030, bpln_2g24750; aconitate hydratase 2 / 2-methylisocitrate dehydratase: bpln_2g10230.
11. cis-Aconitate <=> Citrate. Citrate <=> cis-Aconitate + H2O (R01325, EC 4.2.1.3). Catalysed by aconitate hydratase: bpln_2g19030, bpln_2g24750; aconitate hydratase 2 / 2-methylisocitrate dehydratase: bpln_2g10230.
12. Citrate <=> (3S)-Citryl-CoA. Reaction R01322. No gene is listed for this step.
13. (3S)-Citryl-CoA <=> Oxaloacetate + Acetyl-CoA. Reaction R00354. No gene is listed for this step.

Formaldehyde assimilation, serine pathway (module M00346, partly present):
1. Glycine <=> L-Serine. 5,10-Methylenetetrahydrofolate + Glycine + H2O <=> Tetrahydrofolate + L-Serine (R00945, EC 2.1.2.1). Catalysed by glycine hydroxymethyltransferase: bpln_1g06620, bpln_2g04230.
2. L-Serine <=> Hydroxypyruvate. L-Serine + Glyoxylate <=> Hydroxypyruvate + Glycine (R00588, EC 2.6.1.45). Catalysed by alanine-glyoxylate transaminase / serine-glyoxylate transaminase / serine-pyruvate transaminase: bpln_1g12340.
3. Hydroxypyruvate <=> D-Glycerate. D-Glycerate + NAD+ <=> Hydroxypyruvate + NADH + H+ (R01388, EC 1.1.1.81). Catalysed by glyoxylate/hydroxypyruvate/2-ketogluconate reductase: bpln_1g09270, bpln_1g19890; glyoxylate/hydroxypyruvate reductase: bpln_1g33340, bpln_2g17000.
4. D-Glycerate <=> 2-Phospho-D-glycerate. D-Glycerate + ATP <=> 2-Phospho-D-glycerate + ADP (R08572, EC 2.7.1.165). Catalysed by glycerate 2-kinase: bpln_1g22670.
5. 2-Phospho-D-glycerate <=> Phosphoenolpyruvate. 2-Phospho-D-glycerate <=> Phosphoenolpyruvate + H2O (R00658, EC 4.2.1.11). Catalysed by enolase 1/2/3: bpln_1g25380.
6. Phosphoenolpyruvate <=> Oxaloacetate. Reaction R00345 (bpln_1g28480), as in step 3 of module M00374.
7. Oxaloacetate <=> (S)-Malate. Reaction R00342 (bpln_2g18990), as in step 8 of module M00982.
8. (S)-Malate <=> L-Malyl-CoA. Reaction R01256. No gene is listed for this step.
9. L-Malyl-CoA <=> Glyoxylate. L-Malyl-CoA <=> Acetyl-CoA + Glyoxylate (R00473, EC 4.1.3.24). Catalysed by malyl-CoA/(S)-citramalyl-CoA lyase: bpln_2g17560.
10. Glyoxylate <=> Glycine. Reaction R00588 (bpln_1g12340), as in step 2 of module M00346.

Ethylmalonyl pathway (module M00373, partly present):
1. Acetyl-CoA <=> Acetoacetyl-CoA. Reaction R00238 (bpln_1g20210, bpln_1g21310, bpln_1g22340, bpln_1g33180, bpln_2g15920, bpln_1g31340), as in step 14 of module M00374.
2. Acetoacetyl-CoA <=> (R)-3-Hydroxybutanoyl-CoA. (R)-3-Hydroxybutanoyl-CoA + NADP+ <=> Acetoacetyl-CoA + NADPH + H+ (R01977, EC 1.1.1.36). Catalysed by acetoacetyl-CoA reductase: bpln_1g21300.
3. (R)-3-Hydroxybutanoyl-CoA <=> Crotonoyl-CoA. (R)-3-Hydroxybutanoyl-CoA <=> Crotonoyl-CoA + H2O (R03027, EC 4.2.1.55). Catalysed by 3-hydroxybutyryl-CoA dehydratase: bpln_1g17920, bpln_2g01610.
4. Crotonoyl-CoA <=> (2S)-Ethylmalonyl-CoA. (2S)-Ethylmalonyl-CoA + NADP+ <=> Crotonoyl-CoA + CO2 + NADPH + H+ (R09291, EC 1.3.1.85). Catalysed by crotonyl-CoA carboxylase/reductase: bpln_1g17940.
5. (2S)-Ethylmalonyl-CoA <=> (2R)-Ethylmalonyl-CoA. Reaction R09979. No gene is listed for this step.
6. (2R)-Ethylmalonyl-CoA <=> (2S)-Methylsuccinyl-CoA. Reaction R09292. No gene is listed for this step.
7. (2S)-Methylsuccinyl-CoA <=> 2-Methylfumaryl-CoA. Reaction R09293. No gene is listed for this step.
8. 2-Methylfumaryl-CoA <=> L-erythro-3-Methylmalyl-CoA. Reaction R05076. No gene is listed for this step.
9. L-erythro-3-Methylmalyl-CoA <=> Propanoyl-CoA + Glyoxylate. Propanoyl-CoA + Glyoxylate <=> L-erythro-3-Methylmalyl-CoA (R00934, EC 4.1.3.24). Catalysed by malyl-CoA/(S)-citramalyl-CoA lyase: bpln_2g17560.
10. Glyoxylate <=> L-Malyl-CoA. Reaction R00473 (bpln_2g17560), as in step 9 of module M00346.
11. L-Malyl-CoA <=> (S)-Malate. Reaction R10612. No gene is listed for this step.
12. From the product of step 9: Propanoyl-CoA <=> (S)-Methylmalonyl-CoA. Reaction R01859. No gene is listed for this step.
13. (S)-Methylmalonyl-CoA <=> (R)-Methylmalonyl-CoA. Reaction R02765. No gene is listed for this step.
14. (R)-Methylmalonyl-CoA <=> Succinyl-CoA (R00833, EC 5.4.99.2). Catalysed by methylmalonyl-CoA mutase: bpln_2g03940.

Phenylacetate degradation, phenylaxetate => acetyl-CoA/succinyl-CoA (module M00878, partly present):
1. Phenylacetic acid <=> Phenylacetyl-CoA. ATP + Phenylacetic acid + CoA <=> AMP + Diphosphate + Phenylacetyl-CoA (R02539, EC 6.2.1.30). Catalysed by phenylacetate-CoA ligase: bpln_1g04180.
2. Phenylacetyl-CoA <=> 2-(1,2-Epoxy-1,2-dihydrophenyl)acetyl-CoA. Phenylacetyl-CoA + Oxygen + NADPH + H+ <=> 2-(1,2-Epoxy-1,2-dihydrophenyl)acetyl-CoA + H2O + NADP+ (R09838, EC 1.14.13.149). Catalysed by ring-1,2-phenylacetyl-CoA epoxidase subunit PaaA: bpln_1g02300, bpln_2g14920; ring-1,2-phenylacetyl-CoA epoxidase subunit PaaB: bpln_1g02290, bpln_2g14930; ring-1,2-phenylacetyl-CoA epoxidase subunit PaaC: bpln_1g02280, bpln_2g14940; ring-1,2-phenylacetyl-CoA epoxidase subunit PaaD: bpln_1g02270, bpln_2g14950; ring-1,2-phenylacetyl-CoA epoxidase subunit PaaE: bpln_1g02260, bpln_2g14960.
3. 2-(1,2-Epoxy-1,2-dihydrophenyl)acetyl-CoA <=> 2-Oxepin-2(3H)-ylideneacetyl-CoA (R09837, EC 5.3.3.18). Catalysed by 2-(1,2-epoxy-1,2-dihydrophenyl)acetyl-CoA isomerase: bpln_1g04200.
4. 2-Oxepin-2(3H)-ylideneacetyl-CoA <=> 3-Oxo-5,6-dehydrosuberyl-CoA semialdehyde. Reaction R09836. No gene is listed for this step.
5. 3-Oxo-5,6-dehydrosuberyl-CoA semialdehyde <=> 3-Oxo-5,6-dehydrosuberyl-CoA. Reaction R09820. No gene is listed for this step.
6. 3-Oxo-5,6-dehydrosuberyl-CoA <=> 5-Carboxy-2-pentenoyl-CoA. 3-Oxo-5,6-dehydrosuberyl-CoA + CoA <=> 5-Carboxy-2-pentenoyl-CoA + Acetyl-CoA (R09839, EC 2.3.1.223). Catalysed by 2-(1,2-epoxy-1,2-dihydrophenyl)acetyl-CoA isomerase: bpln_1g04200.
7. 5-Carboxy-2-pentenoyl-CoA <=> (3S)-3-Hydroxyadipyl-CoA. 5-Carboxy-2-pentenoyl-CoA + H2O <=> (3S)-3-Hydroxyadipyl-CoA (R06942, EC 4.2.1.17). Catalysed by enoyl-CoA hydratase: bpln_1g04220.
8. (3S)-3-Hydroxyadipyl-CoA <=> 3-Oxoadipyl-CoA. (3S)-3-Hydroxyadipyl-CoA + NAD+ <=> 3-Oxoadipyl-CoA + NADH + H+ (R06941, EC 1.1.1.157). Catalysed by 3-hydroxybutyryl-CoA dehydrogenase: bpln_2g19660.
9. 3-Oxoadipyl-CoA <=> Succinyl-CoA. Succinyl-CoA + Acetyl-CoA <=> CoA + 3-Oxoadipyl-CoA (R00829, EC 2.3.1.16, 2.3.1.174). Catalysed by acetyl-CoA acyltransferase: bpln_1g22340, bpln_1g31340; 3-oxoadipyl-CoA thiolase: bpln_2g04510.

Ectoine biosynthesis, aspartate => ectoine (module M00033, partly present):
1. L-Aspartate <=> 4-Phospho-L-aspartate. ATP + L-Aspartate <=> ADP + 4-Phospho-L-aspartate (R00480, EC 2.7.2.4). Catalysed by aspartate kinase: bpln_1g24880.
2. 4-Phospho-L-aspartate <=> L-Aspartate 4-semialdehyde. L-Aspartate 4-semialdehyde + Orthophosphate + NADP+ <=> 4-Phospho-L-aspartate + NADPH + H+ (R02291, EC 1.2.1.11). Catalysed by aspartate-semialdehyde dehydrogenase: bpln_2g18830.
3. L-Aspartate 4-semialdehyde <=> L-2,4-Diaminobutanoate. L-Glutamate + L-Aspartate 4-semialdehyde <=> 2-Oxoglutarate + L-2,4-Diaminobutanoate (R06977, EC 2.6.1.76). Catalysed by diaminobutyrate-2-oxoglutarate transaminase: bpln_2g27190.
4. L-2,4-Diaminobutanoate <=> N(gamma)-Acetyldiaminobutyrate. Reaction R06978. No gene is listed for this step.
5. N(gamma)-Acetyldiaminobutyrate <=> Ectoine. Reaction R06979. No gene is listed for this step.

Galacturonate degradation, bacteria, galacturonate => pyruvate + glyceraldehyde-3P (module M00631, partly present):
1. D-Galacturonate <=> D-Tagaturonate. Reaction R01983. No gene is listed for this step.
2. D-Tagaturonate <=> D-Altronate. D-Altronate + NAD+ <=> D-Tagaturonate + NADH + H+ (R02555, EC 1.1.1.58). Catalysed by tagaturonate reductase: bpln_2g25070.
3. D-Altronate <=> 2-Dehydro-3-deoxy-D-gluconate. Reaction R01540. No gene is listed for this step.
4. 2-Dehydro-3-deoxy-D-gluconate <=> 2-Dehydro-3-deoxy-6-phospho-D-gluconate. ATP + 2-Dehydro-3-deoxy-D-gluconate <=> ADP + 2-Dehydro-3-deoxy-6-phospho-D-gluconate (R01541, EC 2.7.1.45). Catalysed by 2-dehydro-3-deoxygluconokinase: bpln_1g19910, bpln_1g20220.
5. 2-Dehydro-3-deoxy-6-phospho-D-gluconate <=> Pyruvate + D-Glyceraldehyde 3-phosphate. Reaction R05605 (bpln_1g05260), as in step 4 of module M00008.

Dimethylsulfoniopropionate (DMSP) degradation, demethylation pathway, DMSP => methanethiol (module M00990, partly present):
1. S,S-Dimethyl-beta-propiothetin <=> 3-(Methylthio)propanoate. Reaction R10333. No gene is listed for this step.
2. 3-(Methylthio)propanoate <=> 3-(Methylthio)propanoyl-CoA. ATP + 3-(Methylthio)propanoate + CoA <=> AMP + Diphosphate + 3-(Methylthio)propanoyl-CoA (R10820, EC 6.2.1.44). Catalysed by 3-(methylthio)propionyl---CoA ligase: bpln_1g22370, bpln_2g14220.
3. 3-(Methylthio)propanoyl-CoA <=> 3-(Methylthio)acryloyl-CoA. 3-(Methylthio)propanoyl-CoA + Acceptor <=> 3-(Methylthio)acryloyl-CoA + Reduced acceptor (R11130, EC 1.3.99.41). Catalysed by 3-(methylsulfanyl)propanoyl-CoA dehydrogenase: bpln_1g08900, bpln_1g31360.
4. 3-(Methylthio)acryloyl-CoA <=> Methanethiol + Acetaldehyde. Reaction R10936. No gene is listed for this step.

Further reactions:
* Acetyl-CoA <=> Malonyl-CoA. ATP + Acetyl-CoA + HCO3- <=> ADP + Orthophosphate + Malonyl-CoA (R00742, EC 6.4.1.2). Catalysed by acetyl-CoA carboxylase, biotin carboxylase subunit: bpln_1g04770; acetyl-CoA carboxylase carboxyl transferase subunit alpha: bpln_1g24900; acetyl-CoA carboxylase carboxyl transferase subunit beta: bpln_2g18760; acetyl-CoA carboxylase biotin carboxyl carrier protein: bpln_1g04780.
* 3-Hydroxypropionyl-CoA <=> Propenoyl-CoA. 3-Hydroxypropionyl-CoA <=> Propenoyl-CoA + H2O (R03045, EC 4.2.1.17). Catalysed by enoyl-CoA hydratase: bpln_1g04220.
* Propenoyl-CoA <=> Propanoyl-CoA. Propanoyl-CoA + NADP+ <=> Propenoyl-CoA + NADPH + H+ (R00919, EC 1.3.1.-). Catalysed by acrylyl-CoA reductase (NADPH): bpln_1g19550.
* 3-Methylfumaryl-CoA <=> (3S)-Citramalyl-CoA. 3-Methylfumaryl-CoA + H2O <=> (3S)-Citramalyl-CoA (R09282, EC 4.2.1.153). Catalysed by 3-methylfumaryl-CoA hydratase: bpln_1g14540.
* (3S)-Citramalyl-CoA <=> Acetyl-CoA + Pyruvate (R00237, EC 4.1.3.25). Catalysed by malyl-CoA/(S)-citramalyl-CoA lyase: bpln_2g17560.
* 2-Hydroxymuconate <=> gamma-Oxalocrotonate (R03966, EC 5.3.2.6). Catalysed by 4-oxalocrotonate tautomerase: bpln_1g04050, bpln_1g13750, bpln_2g10980, bpln_2g15130, bpln_2g20650, bpln_2g20660, bpln_2g27410.
* 2-Hydroxy-2,4-pentadienoate <=> 4-Hydroxy-2-oxopentanoate. 2-Hydroxy-2,4-pentadienoate + H2O <=> 4-Hydroxy-2-oxopentanoate (R02601, EC 4.2.1.80). Catalysed by 2-keto-4-pentenoate hydratase: bpln_1g12690.
* 4-Hydroxy-2-oxopentanoate <=> Pyruvate + Acetaldehyde. Acetaldehyde + Pyruvate <=> 4-Hydroxy-2-oxopentanoate (R00750, EC 4.1.3.39). Catalysed by 4-hydroxy 2-oxovalerate aldolase: bpln_1g12710, bpln_2g02950, bpln_2g08400.
* Acetaldehyde <=> Acetyl-CoA. Acetaldehyde + CoA + NAD+ <=> Acetyl-CoA + NADH + H+ (R00228, EC 1.2.1.10). Catalysed by acetaldehyde dehydrogenase: bpln_1g12700, bpln_2g02940.
* 2-Hydroxy-5-methyl-cis,cis-muconate <=> 2-Oxo-5-methyl-cis-muconate (R05389, EC 5.3.2.6). Catalysed by 4-oxalocrotonate tautomerase: bpln_1g04050, bpln_1g13750, bpln_2g10980, bpln_2g15130, bpln_2g20650, bpln_2g20660, bpln_2g27410.
* Oxaloacetate + Acetyl-CoA <=> Citrate. Citrate + CoA <=> Acetyl-CoA + H2O + Oxaloacetate (R00351, EC 2.3.3.1, 2.3.3.5). Catalysed by citrate synthase: bpln_1g11210, bpln_1g29460, bpln_2g18920; 2-methylcitrate synthase: bpln_2g28580.
* Isocitrate <=> Oxalosuccinate. Isocitrate + NADP+ <=> Oxalosuccinate + NADPH + H+ (R01899, EC 1.1.1.42). Catalysed by isocitrate dehydrogenase: bpln_1g29350, bpln_1g29360.
* Oxalosuccinate <=> 2-Oxoglutarate. Oxalosuccinate <=> 2-Oxoglutarate + CO2 (R00268, EC 1.1.1.42). Catalysed by isocitrate dehydrogenase: bpln_1g29350, bpln_1g29360.
* 2-Oxoglutarate <=> L-Glutamate. L-Glutamate + NADP+ + H2O <=> 2-Oxoglutarate + Ammonia + NADPH + H+ (R00248, EC 1.4.1.13, 1.4.1.3). Catalysed by glutamate dehydrogenase (NAD(P)+): bpln_1g05310; glutamate synthase (NADPH) large chain: bpln_1g03020; glutamate synthase (NADPH) small chain: bpln_1g03030.
* 5-Oxopentanoate <=> Glutarate. 5-Oxopentanoate + NAD+ + H2O <=> Glutarate + NADH + H+ (R02401, EC 1.2.1.20). Catalysed by succinate-semialdehyde dehydrogenase / glutarate-semialdehyde dehydrogenase: bpln_1g26190, bpln_2g04530, bpln_2g17020, bpln_2g29080.
